One subsystem of AGORA2 Staphylococcus epidermidis VCU071, a genome-scale metabolic model of Staphylococcus epidermidis VCU071, version 2.01: 10 reactions and 10 genes.

reaction | equation | compartment | EC | gene rule | PMID
glutamate-1-semialdehyde aminotransferase | L-Glutamate 1-semialdehyde <-> 5-Amino-4-oxopentanoate | cytosol | 5.4.3.8 | SEVCU071_RS06310 or SEVCU071_RS00595 | -
Porphobilinogen Synthase | 2 5-Amino-4-oxopentanoate -> 2 H2O + H+ + Porphobilinogen | cytosol | 4.2.1.24 | SEVCU071_RS00590 | -
Hydroxymethylbilane Synthase | H2O + 4 Porphobilinogen -> Hydroxymethylbilane + 4 Ammonium | cytosol | 2.5.1.61, 4.3.1.8 | SEVCU071_RS00580 | -
Uroporphyrinogen-Iii Synthase | Hydroxymethylbilane -> H2O + Uroporphyrinogen III | cytosol | 4.2.1.75 | SEVCU071_RS00585 | -
Uroporphyrinogen Decarboxylase (Uroporphyrinogen Iii) | 4 H+ + Uroporphyrinogen III -> 4 CO2 + Coproporphyrinogen III | cytosol | 4.1.1.37 | SEVCU071_RS00915 | -
Coproporphyrinogen Oxidase (O2 Required) | Coproporphyrinogen III + 2 H+ + O2 -> 2 CO2 + 2 H2O + Protoporphyrinogen IX | cytosol | 1.3.3.3 | SEVCU071_RS07455 | -
protoporphyrin hydrolase | 3 O2 + 2 Protoporphyrinogen IX -> 6 H2O + 2 Protoporphyrin | cytosol | 1.3.3.4 | SEVCU071_RS00925 | -
Ferrochelatase, Cytosol | Fe2+ + Protoporphyrin -> 2 H+ + Protoheme | cytosol | - | SEVCU071_RS00920 | -
Heme O synthase | Farnesyl diphosphate + H2O + Protoheme -> Heme O + Diphosphate | cytosol | 2.5.1.- | SEVCU071_RS10640 | -
uroporphyrinogen decarboxylase (uroporphyrinogen I) | UroporphyrinogenI + 4 H+ -> 4 CO2 + Coproporphyrinogen I | cytosol | 4.1.1.37 | SEVCU071_RS00915 | -

Subsystem: Heme synthesis